# Cardiolipin Biosynthesis CL(i-13:0/17:0/18:0/i-19:0) (SMP0665373)

Organism: Rattus norvegicus
Category: Metabolite Pathway / Metabolic
Propagated by homology from SMP0224861

## Description
Cardiolipin (CL) is an important component of the inner mitochondrial membrane where it constitutes about 20% of the total lipid composition. It is essential for the optimal function of numerous enzymes that are involved in mitochondrial energy metabolism (Wikipedia). Cardiolipin biosynthesis occurs mainly in the mitochondria, but there also exists an alternative synthesis route for CDP-diacylglycerol that takes place in the endoplasmic reticulum. This second route may supplement this pathway. All membrane-localized enzymes are coloured dark green in the image. First, dihydroxyacetone phosphate (or glycerone phosphate) from glycolysis is used by the cytosolic enzyme glycerol-3-phosphate dehydrogenase [NAD(+)] to synthesize sn-glycerol 3-phosphate. Second, the mitochondrial outer membrane enzyme glycerol-3-phosphate acyltransferase esterifies an acyl-group to the sn-1 position of sn-glycerol 3-phosphate to form 1-acyl-sn-glycerol 3-phosphate (lysophosphatidic acid or LPA). Third, the enzyme 1-acyl-sn-glycerol-3-phosphate acyltransferase converts LPA into phosphatidic acid (PA or 1,2-diacyl-sn-glycerol 3-phosphate) by esterifying an acyl-group to the sn-2 position of the glycerol backbone. PA is then transferred to the inner mitochondrial membrane to continue cardiolipin synthesis. Fourth, magnesium-dependent phosphatidate cytidylyltransferase catalyzes the conversion of PA into CDP-diacylglycerol. Fifth, CDP-diacylglycerol--glycerol-3-phosphate 3-phosphatidyltransferase synthesizes phosphatidylglycerophosphate (PGP). Sixth, phosphatidylglycerophosphatase and protein-tyrosine phosphatase dephosphorylates PGP to form phosphatidylglycerol (PG). Last, cardiolipin synthase catalyzes the synthesis of cardiolipin by transferring a phosphatidyl group from a second CDP-diacylglycerol to PG. It requires a divalent metal cation cofactor.

## References
PMID 15057822, PMID 22673903, PMID 15489334, PMID 15632090